One subsystem of Microcystis_aeruginosa_PCC_9432_net_KBase_model (jackmeersman/ComputationalBiologyResearch), a genome-scale metabolic model of Microcystis aeruginosa PCC 9432: 52 reactions and 49 genes.
The model file names no subsystems; reactions are grouped by the subsystem or pathway that their identifiers have in BiGG, VMH, KEGG or MetaCyc, so a group may be only a fragment of its pathway.

1. Uroporphyrinogen I carboxy-lyase, EC 4.1.1.37
   4 H+ + UroporphyrinogenI ⇌ 4 CO2 + CoproporphyrinogenI  (cytosol_0)
   Genes: kb|g.24951.CDS.364

2. S-Adenosyl-L-methionine:precorrin-4 C20-methyltransferase, EC 2.1.1.130
   S-Adenosyl-L-methionine + Precorrin 2 ⇌ S-Adenosyl-homocysteine + H+ + Precorrin 3A  (cytosol_0)
   Genes: kb|g.24951.CDS.3360

3. cobalt-precorrin-4 methyltransferase, EC 2.1.1.133
   S-Adenosyl-L-methionine + Cobalt-precorrin 4 ⇌ S-Adenosyl-homocysteine + H+ + Cobalt-precorrin 5  (cytosol_0)
   Genes: kb|g.24951.CDS.4388

4. S Adenosyl L methionine 1 precorrin 6Y C5 15 methyltransferase C 12 decarboxylating, EC 2.1.1.132
   2 S-Adenosyl-L-methionine + Precorrin 6B ⇌ CO2 + 2 S-Adenosyl-homocysteine + 2 H+ + Precorrin 8  (cytosol_0)
   Genes: ((kb|g.24951.CDS.3402)) or ((kb|g.24951.CDS.3402))

5. S-adenosyl-L-methionine:precorrin-4 C11 methyltransferase, EC 2.1.1.133
   S-Adenosyl-L-methionine + Precorrin 4 ⇌ S-Adenosyl-homocysteine + H+ + Precorrin 5  (cytosol_0)
   Genes: kb|g.24951.CDS.4388

6. S adenosyl L methionine cobalt precorrin 5B C1 methyltransferase, EC 2.1.1.195
   S-Adenosyl-L-methionine + Cobalt-precorrin 5B ⇌ S-Adenosyl-homocysteine + H+ + Cobalt-precorrin 6  (cytosol_0)
   Genes: kb|g.24951.CDS.4856

7. S-Adenosyl-L-methionine:precorrin-3B C17-methyltransferase, EC 2.1.1.131
   S-Adenosyl-L-methionine + Precorrin 3B ⇌ S-Adenosyl-homocysteine + 2 H+ + Precorrin 4  (cytosol_0)
   Genes: kb|g.24951.CDS.4753 or kb|g.24951.CDS.3650

8. precorrin-3B C17-methyltransferase, EC 2.1.1.131
   S-Adenosyl-L-methionine + Cobalt-precorrin 3 ⇌ S-Adenosyl-homocysteine + Cobalt-precorrin 4  (cytosol_0)
   Genes: kb|g.24951.CDS.4753 or kb|g.24951.CDS.3650

9. S adenosyl L methionine precorrin 7 C15 methyltransferase C 12 decarboxylating, EC 2.1.1.196
   S-Adenosyl-L-methionine + Cobalt-precorrin 7 ⇌ CO2 + S-Adenosyl-homocysteine + Cobalt-precorrin 8  (cytosol_0)
   Genes: kb|g.24951.CDS.3402

10. rxn07588, EC 2.1.1.-, 2.1.1.132
   S-Adenosyl-L-methionine + Cobalt-precorrin 6B ⇌ S-Adenosyl-homocysteine + H+ + Cobalt-precorrin 7  (cytosol_0)
   Genes: kb|g.24951.CDS.3402

11. S adenosyl L methionine magnesium protoporphyrin IX O methyltransferase, EC 2.1.1.11
   S-Adenosyl-L-methionine + Mg-protoporphyrin IX ⇌ S-Adenosyl-homocysteine + Mg-Protoporphyrin IX 13-monomethyl ester  (cytosol_0)
   Genes: kb|g.24951.CDS.4825

12. magnesium protoporphyrin IX 13 monomethyl ester NADPH oxygen oxidoreductase hydroxylating, EC 1.14.13.81
   NADPH + O2 + H+ + Mg-Protoporphyrin IX 13-monomethyl ester ⇌ H2O + NADP + 13(1)-Hydroxy-Mg-protoporphyrin IX 13-monomethyl ester  (cytosol_0)
   Genes: kb|g.24951.CDS.80 or kb|g.24951.CDS.3645

13. magnesium protoporphyrin IX 13 monomethyl ester NADPH oxygen oxidoreductase hydroxylating, EC 1.14.13.81
   NADPH + O2 + H+ + 13(1)-Hydroxy-Mg-protoporphyrin IX 13-monomethyl ester ⇌ 2 H2O + NADP + 13(1)-Oxo-Mg-protoporphyrin IX 13-monomethyl ester  (cytosol_0)
   Genes: kb|g.24951.CDS.3645 or kb|g.24951.CDS.80

14. magnesium protoporphyrin IX 13 monomethyl ester NADPH oxygen oxidoreductase hydroxylating, EC 1.14.13.81
   NADPH + O2 + 13(1)-Oxo-Mg-protoporphyrin IX 13-monomethyl ester ⇌ 2 H2O + NADP + Divinylprotochlorophyllide  (cytosol_0)
   Genes: kb|g.24951.CDS.80 or kb|g.24951.CDS.3645

15. chlorophyllide-a:NADP+ 7,8-oxidoreductase, EC 1.3.1.33
   NADP + Divinyl chlorophyllide a ⇌ NADPH + H+ + Divinylprotochlorophyllide  (cytosol_0)
   Genes: kb|g.24951.CDS.2060

16. precorrin-8X methylmutase, EC 5.4.1.2, 5.4.99.60
   2 H+ + Cobalt-precorrin 8 ⇌ Cobyrinate  (cytosol_0)
   Genes: ((kb|g.24951.CDS.3291)) or ((kb|g.24951.CDS.2111))

17. cobyrinate L glutamine amido ligase ADP forming, EC 6.3.5.11
   2 H2O + 2 ATP + 2 L-Glutamine + Cobyrinate ⇌ 2 ADP + 2 Phosphate + 2 L-Glutamate + 2 H+ + Cob(II)yrinate diamide  (cytosol_0)
   Genes: kb|g.24951.CDS.2034 or kb|g.24951.CDS.556 or kb|g.24951.CDS.3914 or kb|g.24951.CDS.4668

18. L-Glutamate:tRNA(Glu) ligase (AMP-forming), EC 6.1.1.17, 6.1.1.24
   ATP + L-Glutamate + tRNA-Glu → PPi + AMP + H+ + L-Glutamyl-tRNA-Glu  (cytosol_0)
   Genes: kb|g.24951.CDS.2827

19. L glutamate semialdehyde NADP oxidoreductaseL glutamyl tRNAGlu forming, EC 1.2.1.70
   NADPH + H+ + L-Glutamyl-tRNA-Glu ⇌ NADP + L-Glutamate1-semialdehyde + tRNA-Glu  (cytosol_0)
   Genes: kb|g.24951.CDS.3292

20. (S)-4-Amino-5-oxopentanoate 4,5-aminomutase, EC 5.4.3.8
   5-Aminolevulinate ⇌ L-Glutamate1-semialdehyde  (cytosol_0)
   Genes: kb|g.24951.CDS.4790

21. adenosylcobyric acid synthase (glutamine-hydrolysing), EC 6.3.5.10
   4 H2O + 4 ATP + 4 L-Glutamine + Adenosyl cobyrinate diamide ⇌ 4 ADP + 4 Phosphate + 4 L-Glutamate + 4 H+ + Adenosylcobyric acid  (cytosol_0)
   Genes: kb|g.24951.CDS.1440

22. adenosylcobyric acid:(R)-1-aminopropan-2-yl phosphate ligase, EC 6.3.1.10
   ATP + (R)-1-Aminopropan-2-yl phosphate + Adenosylcobyric acid ⇌ ADP + Phosphate + H+ + Adenosyl cobinamide phosphate  (cytosol_0)
   Genes: kb|g.24951.CDS.1165

23. Adenosyl cobinamide kinase, EC 2.7.1.156
   ATP + Adenosyl cobinamide ⇌ ADP + H+ + Adenosyl cobinamide phosphate  (cytosol_0)
   Genes: kb|g.24951.CDS.2422

24. Adenosyl cobinamide phosphate guanyltransferase, EC 2.7.7.62
   GTP + Adenosyl cobinamide phosphate ⇌ PPi + H+ + Adenosylcobinamide-GDP  (cytosol_0)
   Genes: kb|g.24951.CDS.2422

25. Adenosylcobalamin 5'-phosphate synthase, EC 2.7.8.26
   alpha-Ribazole + Adenosylcobinamide-GDP ⇌ H+ + GMP + Calomide  (cytosol_0)
   Genes: kb|g.24951.CDS.3377

26. rxn04413, EC 2.7.1.156
   GTP + Adenosyl cobinamide ⇌ GDP + H+ + Adenosyl cobinamide phosphate  (cytosol_0)
   Genes: kb|g.24951.CDS.2422

27. adenosylcobyric acid:(R)-1-aminopropan-2-ol ligase (ADP-forming), EC 6.3.1.10
   ATP + 1-Aminopropan-2-ol + Adenosylcobyric acid ⇌ ADP + Phosphate + H+ + Adenosyl cobinamide  (cytosol_0)
   Genes: kb|g.24951.CDS.1165

28. ATP:cobinamide Cobeta-adenosyltransferase, EC 2.5.1.17
   ATP + H+ + Cobinamide ⇌ Triphosphate + Adenosyl cobinamide  (cytosol_0)
   Genes: kb|g.24951.CDS.706

29. ATP:cob(I)yrinic acid-a,c-diamide Cobeta-adenosyltransferase, EC 2.5.1.17
   ATP + H+ + Cob(I)yrinate diamide ⇌ Triphosphate + Adenosyl cobyrinate diamide  (cytosol_0)
   Genes: kb|g.24951.CDS.706

30. precorrin-6A reductase, EC 1.3.1.54
   NADPH + H+ + Cobalt-precorrin 6 ⇌ NADP + Cobalt-precorrin 6B  (cytosol_0)
   Genes: kb|g.24951.CDS.3734

31. Precorrin 8X 11,12-methylmutase, EC 5.4.1.2, 5.4.99.61
   3 H+ + Precorrin 8 ⇌ Hydrogenobyrinate  (cytosol_0)
   Genes: ((kb|g.24951.CDS.3291)) or ((kb|g.24951.CDS.2111))

32. cobalt precorrin 5A acylhydrolase, EC 3.7.1.12
   H2O + Cobalt-precorrin 5 ⇌ Acetaldehyde + Cobalt-precorrin 5B  (cytosol_0)
   Genes: kb|g.24951.CDS.4753 or kb|g.24951.CDS.3650

33. 5 aminolevulinate hydro lyase adding 5 aminolevulinate and cyclizing porphobilinogen forming, EC 4.2.1.24
   2 5-Aminolevulinate → 2 H2O + H+ + Porphobilinogen  (cytosol_0)
   Genes: kb|g.24951.CDS.679 or kb|g.24951.CDS.863

34. porphobilinogen 4 2 carboxyethyl 3 carboxymethylpyrrol 2 ylmethyltransferase hydrolysing, EC 2.5.1.61, 4.3.1.8
   H2O + 4 Porphobilinogen → 4 NH3 + Hydroxymethylbilane  (cytosol_0)
   Genes: kb|g.24951.CDS.3901

35. Hydroxymethylbilane hydro-lyase(cyclizing), EC 4.2.1.75
   Hydroxymethylbilane ⇌ H2O + UroporphyrinogenIII  (cytosol_0)
   Genes: kb|g.24951.CDS.1263

36. Uroporphyrinogen-III carboxy-lyase, EC 4.1.1.37
   4 H+ + UroporphyrinogenIII ⇌ 4 CO2 + CoproporphyrinogenIII  (cytosol_0)
   Genes: kb|g.24951.CDS.364

37. Coproporphyrinogen:oxygen oxidoreductase(decarboxylating), EC 1.3.3.3
   O2 + 2 H+ + CoproporphyrinogenIII ⇌ 2 H2O + 2 CO2 + ProtoporphyrinogenIX  (cytosol_0)
   Genes: ((kb|g.24951.CDS.3737)) or ((kb|g.24951.CDS.3329))

38. Protoporphyrinogen-IX:oxygen oxidoreductase, EC 1.3.3.4
   2 ProtoporphyrinogenIX + 3 O2 → 2 Protoporphyrin + 6 H2O  (cytosol_0)
   Genes: unknown gene

39. Magnesium protoporphyrin IX chelatase, EC 6.6.1.1
   H2O + ATP + Mg + Protoporphyrin ⇌ ADP + Phosphate + 3 H+ + Mg-protoporphyrin IX  (cytosol_0)
   Genes: ((kb|g.24951.CDS.2204)) or ((kb|g.24951.CDS.3932 or kb|g.24951.CDS.2416)) or ((kb|g.24951.CDS.179))

40. protoheme ferro lyase protoporphyrin forming, EC 4.99.1.1
   Protoporphyrin + Fe2+ ⇌ Heme + 2 H+  (cytosol_0)
   Genes: kb|g.24951.CDS.3224 or kb|g.24951.CDS.2926

41. protoheme IX farnesyltransferase, EC 2.5.1.-
   H2O + Heme + Farnesyldiphosphate ⇌ PPi + H+ + hemeO  (cytosol_0)
   Genes: kb|g.24951.CDS.2767

42. L-threonine-O-3-phosphate carboxy-lyase, EC 4.1.1.81
   H+ + L-Threonine phosphate → CO2 + (R)-1-Aminopropan-2-yl phosphate  (cytosol_0)
   Genes: kb|g.24951.CDS.4338

43. Fe(II):oxygen oxidoreductase, EC 1.16.3.1
   O2 + 4 H+ + 4 Fe2+ ⇌ 2 H2O + 4 fe3  (cytosol_0)
   Genes: kb|g.24951.CDS.521

44. Nicotinate nucleotide dimethylbenzimidazole phospho D ribosyltransferase, EC 2.4.2.21
   Nicotinate ribonucleotide + Dimethylbenzimidazole ⇌ H+ + Niacin + alpha-Ribazole 5'-phosphate  (cytosol_0)
   Genes: kb|g.24951.CDS.637

45. alpha-ribazole 5-phosphate phosphatase, EC 3.1.3.73
   H2O + alpha-Ribazole 5'-phosphate → Phosphate + alpha-Ribazole  (cytosol_0)
   Genes: kb|g.24951.CDS.4744 or kb|g.24951.CDS.4708

46. precorrin-6Y:NADP+ oxidoreductase, EC 1.3.1.54
   NADP + Precorrin 6B ⇌ NADPH + H+ + Precorrin 6A  (cytosol_0)
   Genes: kb|g.24951.CDS.3734

47. S-Adenosyl-L-methionine:uroporphyrin-III C-methyltransferase, EC 1.3.1.76
   NAD + Precorrin 2 → 2 H+ + Sirohydrochlorin + NADH  (cytosol_0)
   Genes: unknown gene

48. sirohydrochlorin cobalt-lyase, EC 4.99.1.3
   Co2+ + Sirohydrochlorin ⇌ 2 H+ + Cobalt-precorrin 2  (cytosol_0)
   Genes: kb|g.24951.CDS.2162

49. S-Adenosyl-L-methionine:uroporphyrin-III C-methyltransferase, EC 4.99.1.4
   Sirohydrochlorin + Fe2+ → Siroheme + 2 H+  (cytosol_0)
   Genes: unknown gene

50. ATP dependent ferredoxin protochlorophyllide a 7 8 oxidoreductase, EC 1.18.-.-, 1.3.7.7
   H2O + ATP + H+ + Protochlorophyllide ⇌ ADP + Phosphate + Chlorophyllide  (cytosol_0)
   Genes: ((kb|g.24951.CDS.4360)) or ((kb|g.24951.CDS.2232)) or ((kb|g.24951.CDS.4590))

51. chlorophyllide-a:phytyl-diphosphate phytyltransferase, EC 2.5.1.62
   H+ + Chlorophyllide + Phytyl diphosphate ⇌ PPi + Chlorophyll a  (cytosol_0)
   Genes: kb|g.24951.CDS.3729

52. Chlorophyllide-a:NADP+ 7,8-oxidoreductase, EC 1.3.1.33
   NADP + Chlorophyllide ⇌ NADPH + H+ + Protochlorophyllide  (cytosol_0)
   Genes: kb|g.24951.CDS.2060

Subsystem: Porphyrin and chlorophyll metabolism